Flavobacterium_sp._MED217_SEED_model (yw595/SEED): Porphyrin and chlorophyll metabolism
Organism: Leeuwenhoekiella blandensis MED217
18 reactions and 15 genes.
The model file names no subsystems; reactions are grouped by the subsystem or pathway that their identifiers have in BiGG, VMH, KEGG or MetaCyc, so a group may be only a fragment of its pathway.

reaction | equation | compartment | EC | gene rule | PMID
rxn05029: ATP:cobinamide Cobeta-adenosyltransferase | ATP + Cobinamide <=> Triphosphate + Adenosyl cobinamide | cytosol | 2.5.1.17 | peg.470 | -
rxn03535: ATP:cob(I)yrinic acid-a,c-diamide Cobeta-adenosyltransferase | ATP + Cob(I)yrinate diamide <=> Triphosphate + Adenosyl cobyrinate diamide | cytosol | 2.5.1.17 | peg.470 | -
rxn08194: cob(I)alamin adenosyltransferase | ATP + Cbl <=> Calomide + Triphosphate | cytosol | 2.5.1.17 | peg.470 | -
rxn00029: 5-Aminolevulinate hydro-lyase(adding 5-aminolevulinate and | 2 5-Aminolevulinate => 2 H2O + H+ + Porphobilinogen | cytosol | 4.2.1.24 | peg.1275 | -
rxn00060: Porphobilinogen ammonia-lyase (polymerizing) | H2O + 4 Porphobilinogen => 4 NH3 + Hydroxymethylbilane | cytosol | 4.3.1.8 | peg.1268 | -
rxn02056: S-Adenosyl-L-methionine:uroporphyrin-III C-methyltransferase | 2 H+ + Siroheme <=> Sirohydrochlorin + Fe2+ | cytosol | 4.99.1.4 | peg.1630 | -
rxn02774: S-Adenosyl-L-methionine:uroporphyrin-III C-methyltransferase | NAD + Precorrin 2 <=> NADH + H+ + Sirohydrochlorin | cytosol | 1.3.1.76 | peg.1629 and peg.1630 | -
rxn00056: Fe(II):oxygen oxidoreductase | O2 + 4 H+ + 4 Fe2+ <=> 2 H2O + 4 fe3 | cytosol | 1.16.3.1 | (peg.2360) or (peg.3557) | -
rxn00224: Protoporphyrin ferro-lyase | Protoporphyrin + Fe2+ <=> Heme + 2 H+ | cytosol | 4.99.1.1 | peg.1260 | -
rxn08707: Heme O synthase | H2O + Heme + Farnesyldiphosphate <=> PPi + hemeO | cytosol | 2.5.1.- | peg.945 | -
rxn02288: Uroporphyrinogen-III carboxy-lyase | 4 H+ + UroporphyrinogenIII <=> 4 CO2 + CoproporphyrinogenIII | cytosol | 4.1.1.37 | peg.1270 | -
rxn02303: Coproporphyrinogen:oxygen oxidoreductase(decarboxylating) | O2 + 2 H+ + CoproporphyrinogenIII <=> 2 H2O + 2 CO2 + ProtoporphyrinogenIX | cytosol | 1.3.3.3 | peg.1274 | -
rxn04704: coproporphyrinogen-III:S-adenosyl-L-methionine | 2 S-Adenosyl-L-methionine + CoproporphyrinogenIII <=> 2 CO2 + 2 L-Methionine + ProtoporphyrinogenIX + 2 5'-Deoxyadenosine | cytosol | 1.3.99.22 | peg.1508 | -
rxn03384: Uroporphyrinogen I carboxy-lyase | 4 H+ + UroporphyrinogenI <=> 4 CO2 + CoproporphyrinogenI | cytosol | 4.1.1.37 | peg.1270 | -
rxn02287: S-Adenosyl-L-methionine:uroporphyrin-III C-methyltransferase | 2 S-Adenosyl-L-methionine + UroporphyrinogenIII <=> 2 S-Adenosyl-homocysteine + 2 H+ + Precorrin 2 | cytosol | 2.1.1.107 | peg.1629 | -
rxn01629: (S)-4-Amino-5-oxopentanoate 4,5-aminomutase | 5-Aminolevulinate <=> L-Glutamate1-semialdehyde | cytosol | 5.4.3.8 | peg.1865 | -
rxn06591: L-glutamate-semialdehyde: NADP+ | NADPH + H+ + L-Glutamyl-tRNA-Glu <=> NADP + L-Glutamate1-semialdehyde + tRNA-Glu | cytosol | 1.2.1.70 | peg.1267 | -
rxn06937: L-Glutamate:tRNA(Glu) ligase (AMP-forming) | ATP + L-Glutamate + H+ + tRNA-Glu => PPi + AMP + L-Glutamyl-tRNA-Glu | cytosol | 6.1.1.24 | peg.1354 | -